Inorganic polyphosphates metabolism in an organism or community that the file does not name
Subsystem of universe_cyanobacteria (cdanielmachado/carveme), a genome-scale metabolic model of an organism or community that the file does not name. It holds 3 reactions.
The model file names no subsystems; reactions are grouped by the subsystem or pathway that their identifiers have in BiGG, VMH, KEGG or MetaCyc, so a group may be only a fragment of its pathway.

1. Inorganic diphosphatase (IDPh_1)
   H2O + Diphosphate → 2 Phosphate + H+  (cytosol)

2. Polyphosphate utilization  GDP dependent (PPK50_B)
   47 GDP + Polyphosphate 50 → 47 GTP + Inorganic triphosphate  (cytosol)

3. Polyphosphate kinase  PolyP synthesis (PPK50r)
   47 ATP + Inorganic triphosphate ⇌ 47 ADP + Polyphosphate 50  (cytosol)